8-amino-7-oxononanoate biosynthesis IV in an organism or community that the file does not name
Subsystem of GCA_029023785.1 (dienerlab/2026_strain_course), a genome-scale metabolic model of an organism or community that the file does not name. It holds 59 reactions and 7 genes.

reaction | equation | compartment | EC | gene rule | PMID
6-Carboxyhexanoyl-CoA:L-alanine C-carboxyhexanoyltransferase (decarboxylating) | H+ + L-Alanine + Pimeloyl-CoA => CO2 + CoA + 8-Amino-7-oxononanoate | cytosol | 2.3.1.47 | CP118955_1_1322 | -
Dodecanoyl-[acyl-carrier protein]:malonyl-CoA C-acyltransferase(decarboxylating, oxoacyl- and enoyl-reducing) | H+ + NADH + (2E)-Dodecenoyl-[acp] => NAD + Dodecanoyl-ACP | cytosol | 1.3.1.9 | CP118955_1_1357 or CP118955_1_1675 or CP118955_1_1813 | -
(3R)-3-Hydroxybutanoyl-[acyl-carrier-protein] hydro-lyase | (R)-3-Hydroxybutanoyl-[acyl-carrier protein] => H2O + But-2-enoyl-[acyl-carrier protein] | cytosol | 4.2.1.59 | CP118955_1_1356 or CP118955_1_1672 | -
Butyryl-[acyl-carrier protein]:malonyl-CoA C-acyltransferase(decarboxylating, oxoacyl- and enoyl-reducing) | H+ + NADH + But-2-enoyl-[acyl-carrier protein] => NAD + Butyryl-ACP | cytosol | 1.3.1.9 | CP118955_1_1357 or CP118955_1_1675 or CP118955_1_1813 | -
3-hydroxyacyl-[acyl-carrier-protein] dehydratase (n-C4:0) | (R)-3-Hydroxyacyl-[acyl-carrier protein] <=> H2O + But-2-enoyl-[acyl-carrier protein] | cytosol | 4.2.1.59 | CP118955_1_1356 or CP118955_1_1672 | -
(3R)-3-Hydroxybutanoyl-[acyl-carrier-protein] hydro-lyase | D-3-Hydroxyhexanoyl-[acp] <=> H2O + (2E)-Hexenoyl-[acp] | cytosol | 2.3.1.85, 2.3.1.86 | CP118955_1_131 or CP118955_1_1356 or CP118955_1_1672 or CP118955_1_1675 or CP118955_1_1813 | -
Hexanoyl-[acyl-carrier protein]:malonyl-CoA C-acyltransferase(decarboxylating, oxoacyl- and enoyl-reducing) | H+ + NADH + (2E)-Hexenoyl-[acp] => NAD + Hexanoyl-ACP | cytosol | 1.3.1.9 | CP118955_1_1357 or CP118955_1_1675 or CP118955_1_1813 | -
(3R)-3-Hydroxypalmitoyl-[acyl-carrier-protein] hydro-lyase | R-3-hydroxypalmitoyl-acyl-carrierprotein- <=> H2O + (2E)-Hexadecenoyl-[acp] | cytosol | 2.3.1.85, 2.3.1.86 | CP118955_1_131 or CP118955_1_1356 or CP118955_1_1672 or CP118955_1_1675 or CP118955_1_1813 | -
Hexadecanoyl-[acyl-carrier protein]:malonyl-CoA C-acyltransferase(decarboxylating, oxoacyl- and enoyl-reducing) | H+ + NADH + (2E)-Hexadecenoyl-[acp] => NAD + hexadecanoyl-acp | cytosol | 1.3.1.9 | CP118955_1_1357 or CP118955_1_1675 or CP118955_1_1813 | -
trans hexadecenoyl-[acp] reductase | H+ + NADH + (2E)-Hexadecenoyl-[acp] => NAD + Palmitoyl-ACP | cytosol | 1.3.1.9 | CP118955_1_1357 | -
(3R)-3-Hydroxybutanoyl-[acyl-carrier-protein] hydro-lyase | (R)-3-Hydroxyoctanoyl-[acyl-carrier protein] => H2O + (2E)-Octenoyl-[acp] | cytosol | 2.3.1.85, 2.3.1.86 | CP118955_1_131 or CP118955_1_1356 or CP118955_1_1672 or CP118955_1_1675 or CP118955_1_1813 | -
Octanoyl-[acyl-carrier protein]:malonyl-CoA C-acyltransferase(decarboxylating, oxoacyl- and enoyl-reducing) | H+ + NADH + (2E)-Octenoyl-[acp] => NAD + Octanoyl-ACP | cytosol | 1.3.1.9 | CP118955_1_1357 or CP118955_1_1675 or CP118955_1_1813 | -
(3R)-3-Hydroxypalmitoyl-[acyl-carrier-protein] hydro-lyase | HMA <=> H2O + (2E)-Tetradecenoyl-[acp] | cytosol | 2.3.1.85, 2.3.1.86 | CP118955_1_131 or CP118955_1_1356 or CP118955_1_1672 or CP118955_1_1675 or CP118955_1_1813 | -
Tetradecanoyl-[acyl-carrier protein]:malonyl-CoA C-acyltransferase(decarboxylating, oxoacyl- and enoyl-reducing) | H+ + NADH + (2E)-Tetradecenoyl-[acp] => NAD + Myristoyl-ACP | cytosol | 1.3.1.9 | CP118955_1_1357 or CP118955_1_1675 or CP118955_1_1813 | -
(3R)-3-Hydroxypalmitoyl-[acyl-carrier-protein]:NADP+ oxidoreductase | NADP + R-3-hydroxypalmitoyl-acyl-carrierprotein- <=> H+ + NADPH + 3-oxohexadecanoyl-acp | cytosol | 2.3.1.85, 2.3.1.86 | CP118955_1_1675 or CP118955_1_1813 | -
(3R)-3-Hydroxyhexanoyl-[acyl-carrier-protein]:NADP+ oxidoreductase | NADP + D-3-Hydroxyhexanoyl-[acp] <=> H+ + NADPH + 3-Oxohexanoyl-[acp] | cytosol | 2.3.1.85, 2.3.1.86 | CP118955_1_1675 or CP118955_1_1813 | -
(3R)-3-Hydroxydecanoyl-[acyl-carrier-protein]:NADP+ oxidoreductase | H+ + NADPH + 3-oxodecanoyl-acp => NADP + (R)-3-Hydroxydecanoyl-[acyl-carrier protein] | cytosol | 2.3.1.85, 2.3.1.86 | CP118955_1_1675 or CP118955_1_1813 | -
(3R)-3-Hydroxybutanoyl-[acyl-carrier-protein] hydro-lyase | (R)-3-Hydroxydecanoyl-[acyl-carrier protein] <=> H2O + (2E)-Decenoyl-[acp] | cytosol | 2.3.1.85, 2.3.1.86 | CP118955_1_131 or CP118955_1_1356 or CP118955_1_1672 or CP118955_1_1675 or CP118955_1_1813 | -
Decanoyl-[acyl-carrier protein]:malonyl-CoA C-acyltransferase(decarboxylating, oxoacyl- and enoyl-reducing) | H+ + NADH + (2E)-Decenoyl-[acp] => NAD + Decanoyl-ACP | cytosol | 1.3.1.9 | CP118955_1_1357 or CP118955_1_1675 or CP118955_1_1813 | -
(3R)-3-Hydroxybutanoyl-[acyl-carrier protein]:NADP+ oxidoreductase | NADP + (R)-3-Hydroxybutanoyl-[acyl-carrier protein] <=> H+ + NADPH + Acetoacetyl-ACP | cytosol | 2.3.1.85, 2.3.1.86 | CP118955_1_1675 or CP118955_1_1813 | -
(3R)-3-Hydroxydodecanoyl-[acyl-carrier-protein]:NADP+ oxidoreductase | NADP + D-3-Hydroxydodecanoyl-[acp] <=> H+ + NADPH + 3-oxododecanoyl-acp | cytosol | 2.3.1.85, 2.3.1.86 | CP118955_1_1675 or CP118955_1_1813 | -
(3R)-3-Hydroxyoctanoyl-[acyl-carrier-protein]:NADP+ oxidoreductase | NADP + (R)-3-Hydroxyoctanoyl-[acyl-carrier protein] <=> H+ + NADPH + 3-oxooctanoyl-acp | cytosol | 2.3.1.85, 2.3.1.86 | CP118955_1_1675 or CP118955_1_1813 | -
(3R)-3-Hydroxytetradecanoyl-[acyl-carrier-protein]:NADP+ oxidoreductase | NADP + HMA <=> H+ + NADPH + 3-oxotetradecanoyl-acp | cytosol | 2.3.1.85, 2.3.1.86 | CP118955_1_1675 or CP118955_1_1813 | -
4-methyl-3-oxo-hexanoyl-ACP:NADP+ oxidoreductase | H+ + NADPH + 4-methyl-3-oxo-hexanoyl-ACP <=> NADP + 4-methyl-3-hydroxy-hexanoyl-ACP | cytosol | 1.1.1.100 | - | -
6-methyl-3-oxo-octanoyl-ACP:NADP+ oxidoreductase | H+ + NADPH + 6-methyl-3-oxo-octanoyl-ACP <=> NADP + 6-methyl-3-hydroxy-octanoyl-ACP | cytosol | 1.1.1.100 | - | -
8-methyl-3-oxo-decanoyl-ACP:NADP+ oxidoreductase | H+ + NADPH + 8-methyl-3-oxo-decanoyl-ACP <=> NADP + 8-methyl-3-hydroxy-decanoyl-ACP | cytosol | 1.1.1.100 | - | -
10-methyl-3-oxo-dodecanoyl-ACP:NADP+ oxidoreductase | H+ + NADPH + 10-methyl-3-oxo-dodecanoyl-ACP <=> NADP + 10-methyl-3-hydroxy-dodecanoyl-ACP | cytosol | 1.1.1.100 | - | -
12-methyl-3-oxo-tetra-decanoyl-ACP:NADP+ oxidoreductase | H+ + NADPH + 12-methyl-3-oxo-tetra-decanoyl-ACP <=> NADP + 12-methyl-3-hydroxy-tetra-decanoyl-ACP | cytosol | 1.1.1.100 | - | -
14-methyl-3-oxo-hexa-decanoyl-ACP:NADP+ oxidoreductase | H+ + NADPH + 14-methyl-3-oxo-hexa-decanoyl-ACP <=> NADP + 14-methyl-3-hydroxy-hexa-decanoyl-ACP | cytosol | 1.1.1.100 | - | -
5-methyl-3-oxo-hexanoyl-ACP:NADP+ oxidoreductase | H+ + NADPH + 5-methyl-3-oxo-hexanoyl-ACP <=> NADP + 5-methyl-3-hydroxy-hexanoyl-ACP | cytosol | 1.1.1.100 | - | -
7-methyl-3-oxo-octanoyl-ACP:NADP+ oxidoreductase | H+ + NADPH + 7-methyl-3-oxo-octanoyl-ACP <=> NADP + 7-methyl-3-hydroxy-octanoyl-ACP | cytosol | 1.1.1.100 | - | -
9-methyl-3-oxo-decanoyl-ACP:NADP+ oxidoreductase | H+ + NADPH + 9-methyl-3-oxo-decanoyl-ACP <=> NADP + 9-methyl-3-hydroxy-decanoyl-ACP | cytosol | 1.1.1.100 | - | -
11-methyl-3-oxo-dodecanoyl-ACP:NADP+ oxidoreductase | H+ + NADPH + 11-methyl-3-oxo-dodecanoyl-ACP <=> NADP + 11-methyl-3-hydroxy-dodecanoyl-ACP | cytosol | 1.1.1.100 | - | -
13-methyl-3-oxo-tetra-decanoyl-ACP:NADP+ oxidoreductase | H+ + NADPH + 13-methyl-3-oxo-tetra-decanoyl-ACP <=> NADP + 13-methyl-3-hydroxy-tetra-decanoyl-ACP | cytosol | 1.1.1.100 | - | -
15-methyl-3-oxo-hexa-decanoyl-ACP:NADP+ oxidoreductase | H+ + NADPH + 15-methyl-3-oxo-hexa-decanoyl-ACP <=> NADP + 15-methyl-3-hydroxy-hexa-decanoyl-ACP | cytosol | 1.1.1.100 | - | -
4-methyl-3-oxo-pentanoyl-ACP:NADP+ oxidoreductase | H+ + NADPH + 4-methyl-3-oxo-pentanoyl-ACP <=> NADP + 4-methyl-3-hydroxy-pentanoyl-ACP | cytosol | 1.1.1.100 | - | -
6-methyl-3-oxo-heptanoyl-ACP:NADP+ oxidoreductase | H+ + NADPH + 6-methyl-3-oxo-heptanoyl-ACP <=> NADP + 6-methyl-3-hydroxy-heptanoyl-ACP | cytosol | 1.1.1.100 | - | -
8-methyl-3-oxo-nonanoyl-ACP:NADP+ oxidoreductase | H+ + NADPH + 8-methyl-3-oxo-nonanoyl-ACP <=> NADP + 8-methyl-3-hydroxy-nonanoyl-ACP | cytosol | 1.1.1.100 | - | -
10-methyl-3-oxo-undecanoyl-ACP:NADP+ oxidoreductase | H+ + NADPH + 10-methyl-3-oxo-undecanoyl-ACP <=> NADP + 10-methyl-3-hydroxy-undecanoyl-ACP | cytosol | 1.1.1.100 | - | -
12-methyl-3-oxo-tridecanoyl-ACP:NADP+ oxidoreductase | H+ + NADPH + 12-methyl-3-oxo-tridecanoyl-ACP <=> NADP + 12-methyl-3-hydroxy-tridecanoyl-ACP | cytosol | 1.1.1.100 | - | -
14-methyl-3-oxo-pentadecanoyl-ACP:NADP+ oxidoreductase | H+ + NADPH + 14-methyl-3-oxo-pentadecanoyl-ACP <=> NADP + 14-methyl-3-hydroxy-pentadecanoyl-ACP | cytosol | 1.1.1.100 | - | -
3-Hydroxyoctodecanoyl-ACP:NADP+ oxidoreductase | H+ + NADPH + 3-Oxooctodecanoyl-ACP <=> NADP + 3-Hydroxyoctodecanoyl-ACP | cytosol | 1.1.1.100 | - | -
acyl-[acyl-carrier-protein]:NAD+ oxidoreductase | H+ + NADH + trans-2,3-Dehydroacyl-[acyl-carrier protein] => NAD + Acyl-[acyl-carrier protein] | cytosol | 1.3.1.9 | CP118955_1_1357 | -
(3R)-3-Hydroxypalmitoyl-[acyl-carrier protein] hydro-lyase | R-3-hydroxypalmitoyl-acyl-carrierprotein- <=> H2O + 2-Hexadecenoyl-[acyl-carrier protein] | cytosol | 4.2.1.59 | CP118955_1_1356 or CP118955_1_1672 | -
rxn07579 | H+ + NADH + (2E)-Octadecenoyl-[acp] => NAD + Stearoyl-[acyl-carrier protein] | cytosol | 1.3.1.9 | CP118955_1_1357 | -
3-oxoacyl-[acyl-carrier-protein] reductase (n-C12:1) | H+ + NADPH + 3-oxo-cis-dodec-5-enoyl-[acyl-carrier protein] <=> NADP + (R)-3-hydroxy-cis-dodec-5-enoyl-[acyl-carrier protein] | cytosol | 1.1.1.100 | - | -
3-hydroxyacyl-[acyl-carrier-protein] dehydratase (n-C12:1) | (R)-3-hydroxy-cis-dodec-5-enoyl-[acyl-carrier protein] => H2O + trans-3-cis-5-dodecenoyl-[acyl-carrier protein] | cytosol | 4.2.1.59 | CP118955_1_1356 or CP118955_1_1672 | -
enoyl-[acyl-carrier-protein] reductase (NADH) (n-C12:1) | H+ + NADH + trans-3-cis-5-dodecenoyl-[acyl-carrier protein] <=> NAD + cis-dodec-5-enoyl-[acyl-carrier protein] | cytosol | 1.3.1.9 | CP118955_1_1357 | -
3-oxoacyl-[acyl-carrier-protein] reductase (n-C14:1) | H+ + NADPH + 3-oxo-cis-myristol-7-eoyl-[acyl-carrier protein] <=> NADP + (R)-3-hydroxy-cis-myristol-7-eoyl-[acyl-carrier protein] | cytosol | 1.1.1.100 | - | -
3-hydroxyacyl-[acyl-carrier-protein] dehydratase (n-C14:1) | (R)-3-hydroxy-cis-myristol-7-eoyl-[acyl-carrier protein] => H2O + trans-3-cis-7-myristoleoyl-[acyl-carrier protein] | cytosol | 4.2.1.59 | CP118955_1_1356 or CP118955_1_1672 | -
enoyl-[acyl-carrier-protein] reductase (NADH) (n-C14:1) | H+ + NADH + trans-3-cis-7-myristoleoyl-[acyl-carrier protein] <=> NAD + Tetradecenoyl-ACP | cytosol | 1.3.1.9 | CP118955_1_1357 | -
3-oxoacyl-[acyl-carrier-protein] reductase (n-C16:1) | H+ + NADPH + 3-oxo-cis-palm-9-eoyl-[acyl-carrier protein] <=> NADP + (R)-3-hydroxy-cis-palm-9-eoyl-[acyl-carrier protein] | cytosol | 1.1.1.100 | - | -
3-hydroxyacyl-[acyl-carrier-protein] dehydratase (n-C16:1) | (R)-3-hydroxy-cis-palm-9-eoyl-[acyl-carrier protein] => H2O + trans-3-cis-9-palmitoleoyl-[acyl-carrier protein] | cytosol | 4.2.1.59 | CP118955_1_1356 or CP118955_1_1672 | -
enoyl-[acyl-carrier-protein] reductase (NADH) (n-C16:1) | H+ + NADH + trans-3-cis-9-palmitoleoyl-[acyl-carrier protein] <=> NAD + Hexadecenoyl-ACP | cytosol | 1.3.1.9 | CP118955_1_1357 | -
3-oxoacyl-[acyl-carrier-protein] reductase (n-C18:0) | H+ + NADPH + 3-Oxooctadecanoyl-[acyl-carrier protein] <=> NADP + R-3-Hydroxyoctadecanoyl-acyl-carrierprotein- | cytosol | 1.1.1.100 | - | -
3-hydroxyacyl-[acyl-carrier-protein] dehydratase (n-C18:0) | R-3-Hydroxyoctadecanoyl-acyl-carrierprotein- => H2O + trans-octadec-2-enoyl-[acyl-carrier protein] | cytosol | 4.2.1.59 | CP118955_1_1356 or CP118955_1_1672 | -
3-oxoacyl-[acyl-carrier-protein] reductase (n-C18:1) | H+ + NADPH + 3-oxo-cis-vacc-11-enoyl-[acyl-carrier protein] <=> NADP + (R)-3-hydroxy-cis-vacc-11-enoyl-[acyl-carrier protein] | cytosol | 1.1.1.100 | - | -
3-hydroxyacyl-[acyl-carrier-protein] dehydratase (n-C18:1) | (R)-3-hydroxy-cis-vacc-11-enoyl-[acyl-carrier protein] => H2O + trans-3-cis-11-vacceoyl-[acyl-carrier protein] | cytosol | 4.2.1.59 | CP118955_1_1356 or CP118955_1_1672 | -
enoyl-[acyl-carrier-protein] reductase (NADH) (n-C18:1) | H+ + NADH + trans-3-cis-11-vacceoyl-[acyl-carrier protein] <=> NAD + Octadecenoyl-ACP | cytosol | 1.3.1.9 | CP118955_1_1357 | -